One subsystem of Path2Models BMID000000140863, a genome-scale metabolic model of Dichelobacter nodosus (strain VCS1703A): 16 reactions and 10 genes.
The model assigns no subsystems; reactions are grouped by the KEGG pathway of their KEGG reaction, so a group may be only a fragment of its pathway. Arrows are two-way because the pipeline did not curate directions.

- nicotinate beta-D-ribonucleotide + H2O ⇌ beta-D-ribosylnicotinate + phosphate in the intracellular. Nicotinate D-ribonucleotide phosphohydrolase (EC 3.1.3.5), encoded by surE. KEGG R03346.
- H(+) + nicotinate + alpha-D-ribose 1-phosphate(2-) ⇌ beta-D-ribosylnicotinate + phosphate in the intracellular. Nicotinate D-ribonucleoside:orthophosphate ribosyltransferase (EC 2.4.2.1), encoded by deoD. KEGG R02295.
- H(+) + nicotinate beta-D-ribonucleotide + ATP ⇌ diphosphate(3-) + deamido-NAD(2-) in the intracellular. ATP:nicotinamide-nucleotide adenylyltransferase (EC 2.7.7.1, 2.7.7.18), encoded by DNO_RS00665. KEGG R03005.
- H(+) + diphosphate(3-) + AMP + NAD(+) ⇌ NH4(+) + ATP + deamido-NAD(2-) in the intracellular. deamido-NAD+:ammonia ligase (AMP-forming) (EC 6.3.1.5, 6.3.5.1), encoded by nadE. KEGG R00189.
- H2O + ATP + deamido-NAD(2-) + L-glutamine zwitterion ⇌ H(+) + diphosphate(3-) + AMP + NAD(+) + L-glutamate in the intracellular. Deamido-NAD+:L-glutamine amido-ligase (AMP-forming) (EC 6.3.1.5, 6.3.5.1), encoded by nadE or MetaCyc_GHHS_197_MONOMER. KEGG R00257.
- H(+) + ATP + beta-nicotinamide D-ribonucleotide ⇌ diphosphate(3-) + NAD(+) in the intracellular. ATP:nicotinamide-nucleotide adenylyltransferase (EC 2.7.7.1, 2.7.7.18), encoded by DNO_RS00665. KEGG R00137.
- H(+) + NADP(+) + ADP ⇌ ATP + NAD(+) in the intracellular. ATP:NAD+ 2'-phosphotransferase (EC 2.7.1.23), encoded by DNO_RS05230 or MetaCyc_GHHS_1059_MONOMER. KEGG R00104.
- NADPH + NAD(+) ⇌ NADH(2-) + NADP(+) in the intracellular. NADPH:NAD+ oxidoreductase (EC 1.6.1.1, 1.6.1.2), encoded by DNO_RS05230. KEGG R00112.
- H2O + NAD(+) ⇌ H(+) + nicotinamide + ADP-D-ribose in the intracellular. NAD nucleosidase, mitochondrial (EC 3.2.2.5, 3.2.2.6, 3.5.1.-), no gene assigned. KEGG R00102.
- H(+) + nicotinamide + alpha-D-ribose 1-phosphate(2-) ⇌ beta-nicotinamide D-riboside + phosphate in the intracellular. N-Ribosylnicotinamide:orthophosphate ribosyltransferase (EC 2.4.2.1), encoded by deoD. KEGG R02294.
- H2O + beta-nicotinamide D-ribonucleotide ⇌ beta-nicotinamide D-riboside + phosphate in the intracellular. Nicotinamide ribonucleotide phosphohydrolase (EC 3.1.3.5), encoded by surE. KEGG R02323.
- H2O + nicotinamide ⇌ NH4(+) + nicotinate in the intracellular. Nicotinamide amidohydrolase (EC 3.5.1.19), encoded by MetaCyc_GHHS_966_MONOMER. KEGG R01268.
- H(+) + nicotinate + 5-phosphoribosyl diphosphate ⇌ diphosphate(3-) + nicotinate beta-D-ribonucleotide in the intracellular. Nicotinate D-ribonucleotide:diphosphate phosphoribosyltransferase (EC 2.4.2.11), encoded by DNO_RS00940 or MetaCyc_GHHS_196_MONOMER. KEGG R01724.
- H2O + beta-nicotinamide D-ribonucleotide ⇌ NH4(+) + nicotinate beta-D-ribonucleotide in the intracellular. Nicotinamide-D-ribonucleotide amidohydrolase (EC 3.5.1.42), no gene assigned. KEGG R02322.
- H2O + beta-nicotinamide D-ribonucleotide ⇌ H(+) + nicotinamide + D-ribose 5-phosphate in the intracellular. Nicotinamide D-ribonucleotide phosphoribohydrolase (EC 3.2.2.14), no gene assigned. KEGG R01270.
- H2O + NAD(+) ⇌ 2 H(+) + AMP + beta-nicotinamide D-ribonucleotide in the intracellular. NAD+ phosphohydrolase (EC 3.6.1.22, 3.6.1.9, 6.5.1.2), no gene assigned. KEGG R00103.

Genes: surE, deoD, DNO_RS00665, nadE, DNO_RS00940, MetaCyc_GHHS_196_MONOMER, DNO_RS05230, MetaCyc_GHHS_1059_MONOMER, MetaCyc_GHHS_197_MONOMER, MetaCyc_GHHS_966_MONOMER

Subsystem: Nicotinate and nicotinamide metabolism